Mismatch repair - Methanococcus maripaludis S2
KEGG pathway mmp03430
Organism: Methanococcus maripaludis S2 (Prokaryotes > Archaea > Methanobacteriota > Methanococcus)
Genes are placed on KEGG's reference pathway by orthology. The organism may not use every step.
Class: Genetic Information Processing > Replication and repair

DNA mismatch repair (MMR) is a highly conserved biological pathway that plays a key role in maintaining genomic stability. MMR corrects DNA mismatches generated during DNA replication, thereby preventing mutations from becoming permanent in dividing cells. MMR also suppresses homologous recombination and was recently shown to play a role in DNA damage signaling. Defects in MMR are associated with genome-wide instability, predisposition to certain types of cancer including HNPCC, resistance to certain chemotherapeutic agents, and abnormalities in meiosis and sterility in mammalian systems. The Escherichia coli MMR pathway has been extensively studied and is well characterized. In E. coli, the mismatch-activated MutS-MutL-ATP complex licenses MutH to incise the nearest unmethylated GATC sequence. UvrD and an exonuclease generate a gap. This gap is filled by pol III and DNA ligase. The GATC sites are then methylated by Dam. Several human MMR proteins have been identified based on their homology to E. coli MMR proteins. These include human homologs of MutS and MutL. Although E. coli MutS and MutL proteins are homodimers, human MutS and MutL homologs are heterodimers. The role of hemimethylated dGATC sites as a signal for strand discrimination is not conserved from E. coli to human. Human MMR is presumed to be nick-directed in vivo, and is thought to discriminate daughter and template strands using a strand-specific nick.

## Genes
- xseA (MMP0732): Exonuclease VII, large subunit:OB-fold nucleic acid binding domain [K03601; EC 3.1.11.6]
- MMP0731: Exonuclease VII, small subunit related protein [K03602; EC 3.1.11.6]
- MMP0547: RecJ related protein [K07462; EC 3.1.-.-]
- recJ (MMP1682): single stranded DNA-specific exonuclease [K07462; EC 3.1.-.-]
- MMP0735: N-6 Adenine-specific DNA methylase:N6 adenine-specific DNA methyltransferase, D12 class [K06223; EC 2.1.1.72]
- pcnA (MMP1711): Proliferating cell nuclear antigen, PCNA [K04802]
- rpa (MMP1032): replication protein A [K07466]
- lig (MMP0970): ATP-dependent DNA ligase [K10747; EC 6.5.1.1, 6.5.1.6, 6.5.1.7]
